EMBL GEMs Rubeoparvulum massiliense mt6: Valine, leucine, and isoleucine metabolism
Organism: Rubeoparvulum massiliense mt6
6 reactions and 5 genes.
The model file names no subsystems; reactions are grouped by the subsystem or pathway that their identifiers have in BiGG, VMH, KEGG or MetaCyc, so a group may be only a fragment of its pathway.

- H2O + (S)-3-Hydroxyisobutyryl-CoA => Coenzyme A + H+ + 3-Hydroxy-2-methylpropanoate in the cytosol. 3-hydroxyisobutyryl-CoA hydrolase (EC 3.1.2.4), no gene assigned.
- O2 + 2 Isobutyryl-CoA => 2 H2O + 2 2-Methylprop-2-enoyl-CoA in the cytosol. Acyl CoA dehydrogenase  isobutyryl CoA (EC 1.3.99.2), encoded by WP_048600307.1 or WP_048601292.1.
- 2-Oxoglutarate + L-Isoleucine <=> (S)-3-Methyl-2-oxopentanoate + L-Glutamate in the cytosol. Isoleucine transaminase (EC 2.6.1.42), no gene assigned.
- H2O + L-Leucine + Nicotinamide adenine dinucleotide <=> 4-Methyl-2-oxopentanoate + H+ + Nicotinamide adenine dinucleotide - reduced + Ammonium in the cytosol. L leucine dehydrogenase (EC 1.4.1.9), encoded by WP_048602232.1.
- L-Threonine => 2-Oxobutanoate + Ammonium in the cytosol. L-threonine deaminase (EC 4.3.1.19), encoded by WP_048600243.1 or WP_048600989.1.
- H2O + Nicotinamide adenine dinucleotide + L-Valine <=> 3-Methyl-2-oxobutanoate + H+ + Nicotinamide adenine dinucleotide - reduced + Ammonium in the cytosol. Valine dehydrogenase (EC 1.4.1.23, 1.4.1.9), encoded by WP_048602232.1.

Genes: WP_048600307.1, WP_048601292.1, WP_048602232.1, WP_048600243.1, WP_048600989.1